Nucleotide salvage pathway in Blautia nov ERR1022338
Subsystem of AGORA2 Blautia nov ERR1022338, a genome-scale metabolic model of Blautia nov ERR1022338, version 2.01. It holds 4 reactions and 3 genes.

1. Adenine Phosphoribosyltransferase, EC 2.4.2.7, 2.4.2.8
   Adenine + 5-Phospho-alpha-D-ribose 1-diphosphate -> AMP + Diphosphate  (cytosol)
   Genes: ERR1022338.contigs.RAST.CDS.3896
   Rhea 16612; KEGG R00190; MetaNetX MNXR95482

2. Guanine Phosphoribosyltransferase, EC 2.4.2.22, 2.4.2.7, 2.4.2.8
   Guanine + 5-Phospho-alpha-D-ribose 1-diphosphate -> GMP + Diphosphate  (cytosol)
   Genes: ERR1022338.contigs.RAST.CDS.3287
   Rhea 25427; KEGG R01229; MetaNetX MNXR100409

3. Hypoxanthine Phosphoribosyltransferase (Hypoxanthine), EC 2.4.2.8
   Hypoxanthine + 5-Phospho-alpha-D-ribose 1-diphosphate -> IMP + Diphosphate  (cytosol)
   Genes: ERR1022338.contigs.RAST.CDS.3287
   Rhea 17976; KEGG R01132; MetaNetX MNXR100752

4. uracil phosphoribosyltransferase, EC 2.4.2.9
   5-Phospho-alpha-D-ribose 1-diphosphate + uracil -> Diphosphate + UMP  (cytosol)
   Genes: ERR1022338.contigs.RAST.CDS.2322 and unknown gene
   KEGG R00966; MetaNetX MNXR105142